# Biosynthesis of cofactors - Klebsiella huaxiensis (part 1 of 2)
KEGG pathway klw01240
Organism: Klebsiella huaxiensis (Prokaryotes > Bacteria > Enterobacteria > Klebsiella)
The steps and any description are KEGG's general ones. This genome's genes are matched to them by orthology.
Class: Pathway map

[Heme biosynthesis, plants and bacteria, glutamate => heme (module M00121, complete in this genome)]
1) L-Glutamate => L-Glutamyl-tRNA(Glu). tRNA(Glu) + L-Glutamate + ATP <=> L-Glutamyl-tRNA(Glu) + Diphosphate + AMP (R05578, EC 6.1.1.17). Catalysed by glutamyl-tRNA synthetase: DA718_08015.
2) L-Glutamyl-tRNA(Glu) => (S)-4-Amino-5-oxopentanoate. L-Glutamyl-tRNA(Glu) + NADPH + H+ <=> (S)-4-Amino-5-oxopentanoate + tRNA(Glu) + NADP+ (R04109, EC 1.2.1.70). Catalysed by glutamyl-tRNA reductase: DA718_11565.
3) (S)-4-Amino-5-oxopentanoate => 5-Aminolevulinate. 5-Aminolevulinate <=> (S)-4-Amino-5-oxopentanoate (R02272, EC 5.4.3.8). Catalysed by glutamate-1-semialdehyde 2,1-aminomutase: hemL (DA718_23360).
4) 5-Aminolevulinate => Porphobilinogen. 2 5-Aminolevulinate <=> Porphobilinogen + 2 H2O (R00036, EC 4.2.1.24). Catalysed by porphobilinogen synthase: DA718_22555.
5) Porphobilinogen => Hydroxymethylbilane. 4 Porphobilinogen + H2O <=> Hydroxymethylbilane + 4 Ammonia (R00084, EC 2.5.1.61). Catalysed by hydroxymethylbilane synthase: hemC (DA718_28330).
6) Hydroxymethylbilane => Uroporphyrinogen III. Hydroxymethylbilane <=> Uroporphyrinogen III + H2O (R03165, EC 4.2.1.75). Catalysed by uroporphyrinogen-III synthase: DA718_28335.
7) Uroporphyrinogen III => Coproporphyrinogen III. Uroporphyrinogen III <=> Coproporphyrinogen III + 4 CO2 (R03197, EC 4.1.1.37). Catalysed by uroporphyrinogen decarboxylase: DA718_27805.
8) Coproporphyrinogen III => Protoporphyrinogen IX. Coproporphyrinogen III + Oxygen <=> Protoporphyrinogen IX + 2 CO2 + 2 H2O (R03220, EC 1.3.3.3). Catalysed by coproporphyrinogen III oxidase: DA718_07825. Alternatively: Coproporphyrinogen III + 2 S-Adenosyl-L-methionine <=> Protoporphyrinogen IX + 2 CO2 + 2 L-Methionine + 2 5'-Deoxyadenosine (R06895, EC 1.3.98.3). Catalysed by oxygen-independent coproporphyrinogen III oxidase: hemN (DA718_29230).
9) Protoporphyrinogen IX => Protoporphyrin. Protoporphyrinogen IX + 3 Quinone <=> Protoporphyrin + 3 Hydroquinone (R09489, EC 1.3.5.3). Catalysed by menaquinone-dependent protoporphyrinogen oxidase: DA718_27970.
10) Protoporphyrin => Heme. Protoporphyrin + Fe2+ <=> Heme + 2 H+ (R00310, EC 4.98.1.1). Catalysed by protoporphyrin/coproporphyrin ferrochelatase: DA718_21820.

[Cobalamin biosynthesis, cobyrinate a,c-diamide => cobalamin (module M00122, complete in this genome)]
1) Cob(II)yrinate a,c diamide => Adenosyl cobyrinate a,c diamide. 2 ATP + 2 Cob(II)yrinate a,c diamide + [Reduced NADPH---hemoprotein reductase] <=> 2 Triphosphate + 2 Adenosyl cobyrinate a,c diamide + [Oxidized NADPH---hemoprotein reductase] (R12184, EC 2.5.1.17). Catalysed by cob(I)alamin adenosyltransferase: DA718_03850; cob(I)alamin adenosyltransferase: cobO (DA718_16265), cobO (DA718_19650).
2) Adenosyl cobyrinate a,c diamide => Adenosyl cobyrinate hexaamide. Adenosyl cobyrinate a,c diamide + 4 L-Glutamine + 4 ATP + 4 H2O <=> Adenosyl cobyrinate hexaamide + 4 L-Glutamate + 4 Orthophosphate + 4 ADP (R05225, EC 6.3.5.10). Catalysed by adenosylcobyric acid synthase: DA718_05570.
3) Adenosyl cobyrinate hexaamide => Adenosyl cobinamide. ATP + Adenosyl cobyrinate hexaamide + (R)-1-Aminopropan-2-ol <=> ADP + Orthophosphate + Adenosyl cobinamide (R07302, EC 6.3.1.10). Catalysed by adenosylcobinamide-phosphate synthase: DA718_05495.
4) Adenosyl cobinamide => Adenosyl cobinamide phosphate. Adenosyl cobinamide + ATP <=> Adenosyl cobinamide phosphate + ADP (R05221, EC 2.7.1.156). Catalysed by adenosylcobinamide kinase / adenosylcobinamide-phosphate guanylyltransferase: cobU (DA718_05575). Alternatively: Adenosyl cobinamide + GTP <=> Adenosyl cobinamide phosphate + GDP (R06558, EC 2.7.1.156). Catalysed by adenosylcobinamide kinase / adenosylcobinamide-phosphate guanylyltransferase: cobU.
* Alternative to steps 3-4: Adenosyl cobyrinate hexaamide => Adenosyl cobinamide phosphate. Adenosyl cobyrinate hexaamide + D-1-Aminopropan-2-ol O-phosphate + ATP <=> Adenosyl cobinamide phosphate + ADP + Orthophosphate (R06529, EC 6.3.1.10). Catalysed by adenosylcobinamide-phosphate synthase: DA718_05495.
5) Adenosyl cobinamide phosphate => Adenosine-GDP-cobinamide. Adenosyl cobinamide phosphate + GTP <=> Adenosine-GDP-cobinamide + Diphosphate (R05222, EC 2.7.7.62). Catalysed by adenosylcobinamide kinase / adenosylcobinamide-phosphate guanylyltransferase: cobU.
6) New starting compound: Dimethylbenzimidazole => N1-(5-Phospho-alpha-D-ribosyl)-5,6-dimethylbenzimidazole. Nicotinate D-ribonucleotide + Dimethylbenzimidazole <=> Nicotinate + N1-(5-Phospho-alpha-D-ribosyl)-5,6-dimethylbenzimidazole + H+ (R04148, EC 2.4.2.21). Catalysed by nicotinate-nucleotide--dimethylbenzimidazole phosphoribosyltransferase: cobT (DA718_05580).
7) N1-(5-Phospho-alpha-D-ribosyl)-5,6-dimethylbenzimidazole => alpha-Ribazole. N1-(5-Phospho-alpha-D-ribosyl)-5,6-dimethylbenzimidazole + H2O <=> alpha-Ribazole + Orthophosphate (R04594, EC 3.1.3.73). Catalysed by alpha-ribazole phosphatase: DA718_20080.
8) Adenosine-GDP-cobinamide + alpha-Ribazole => Cobamide coenzyme. Cobamide coenzyme + GMP <=> Adenosine-GDP-cobinamide + alpha-Ribazole (R05223, EC 2.7.8.26). Catalysed by adenosylcobinamide-GDP ribazoletransferase: cobS (DA718_09975).

[Pimeloyl-ACP biosynthesis, BioC-BioH pathway, malonyl-ACP => pimeloyl-ACP (module M00572, complete in this genome)]
1) Malonyl-[acyl-carrier protein] => Malonyl-[acp] methyl ester. S-Adenosyl-L-methionine + Malonyl-[acyl-carrier protein] <=> S-Adenosyl-L-homocysteine + Malonyl-[acp] methyl ester (R09543, EC 2.1.1.197). Catalysed by malonyl-CoA O-methyltransferase: bioC (DA718_19330).
2) Malonyl-[acp] methyl ester => 3-Ketoglutaryl-[acp] methyl ester. Malonyl-[acp] methyl ester + Malonyl-[acyl-carrier protein] <=> 3-Ketoglutaryl-[acp] methyl ester + CO2 + Acyl-carrier protein (R10115, EC 2.3.1.179, 2.3.1.41). Catalysed by 3-oxoacyl-[acyl-carrier-protein] synthase I: DA718_01780, DA718_08185; 3-oxoacyl-[acyl-carrier-protein] synthase II: DA718_01765, DA718_06090, fabF (DA718_17210).
3) 3-Ketoglutaryl-[acp] methyl ester => 3-Hydroxyglutaryl-[acp] methyl ester. 3-Ketoglutaryl-[acp] methyl ester + NADPH + H+ <=> 3-Hydroxyglutaryl-[acp] methyl ester + NADP+ (R10116, EC 1.1.1.100). Catalysed by 3-oxoacyl-[acyl-carrier protein] reductase: fabG (DA718_01770), DA718_06105, DA718_09610, DA718_10390, DA718_14710, fabG (DA718_17220), DA718_25255.
4) 3-Hydroxyglutaryl-[acp] methyl ester => Enoylglutaryl-[acp] methyl ester. 3-Hydroxyglutaryl-[acp] methyl ester <=> Enoylglutaryl-[acp] methyl ester + H2O (R10117, EC 4.2.1.59). Catalysed by 3-hydroxyacyl-[acyl-carrier-protein] dehydratase: fabZ (DA718_23235).
5) Enoylglutaryl-[acp] methyl ester => Glutaryl-[acp] methyl ester. Enoylglutaryl-[acp] methyl ester + NADPH + H+ <=> Glutaryl-[acp] methyl ester + NADP+ (R10118, EC 1.3.1.10). Catalysed by enoyl-[acyl-carrier protein] reductase I: fabI (DA718_16165).
6) Glutaryl-[acp] methyl ester => 3-Ketopimeloyl-[acp] methyl ester. Glutaryl-[acp] methyl ester + Malonyl-[acyl-carrier protein] <=> 3-Ketopimeloyl-[acp] methyl ester + CO2 + Acyl-carrier protein (R10119, EC 2.3.1.179, 2.3.1.41). Catalysed by 3-oxoacyl-[acyl-carrier-protein] synthase I: DA718_01780, DA718_08185; 3-oxoacyl-[acyl-carrier-protein] synthase II: DA718_01765, DA718_06090, fabF.
7) 3-Ketopimeloyl-[acp] methyl ester => 3-Hydroxypimeloyl-[acp] methyl ester. 3-Ketopimeloyl-[acp] methyl ester + NADPH + H+ <=> 3-Hydroxypimeloyl-[acp] methyl ester + NADP+ (R10120, EC 1.1.1.100). Catalysed by 3-oxoacyl-[acyl-carrier protein] reductase: fabG, DA718_06105, DA718_09610, DA718_10390, DA718_14710, DA718_25255.
8) 3-Hydroxypimeloyl-[acp] methyl ester => Enoylpimeloyl-[acp] methyl ester. 3-Hydroxypimeloyl-[acp] methyl ester <=> Enoylpimeloyl-[acp] methyl ester + H2O (R10121, EC 4.2.1.59). Catalysed by 3-hydroxyacyl-[acyl-carrier-protein] dehydratase: fabZ.
9) Enoylpimeloyl-[acp] methyl ester => Pimeloyl-[acyl-carrier protein] methyl ester. Enoylpimeloyl-[acp] methyl ester + NADPH + H+ <=> Pimeloyl-[acyl-carrier protein] methyl ester + NADP+ (R10122, EC 1.3.1.10). Catalysed by enoyl-[acyl-carrier protein] reductase I: fabI.
10) Pimeloyl-[acyl-carrier protein] methyl ester => Pimeloyl-[acyl-carrier protein]. Pimeloyl-[acyl-carrier protein] methyl ester + H2O <=> Pimeloyl-[acyl-carrier protein] + Methanol (R09725, EC 3.1.1.85). Catalysed by pimeloyl-[acyl-carrier protein] methyl ester esterase: bioH (DA718_01575).

[Riboflavin biosynthesis, plants and bacteria, GTP => riboflavin/FMN/FAD (module M00125, complete in this genome)]
1) GTP => 2,5-Diamino-6-(5-phospho-D-ribosylamino)pyrimidin-4(3H)-one. GTP + 4 H2O <=> Formate + 2,5-Diamino-6-(5-phospho-D-ribosylamino)pyrimidin-4(3H)-one + 2 Orthophosphate (R00425, EC 3.5.4.25). Catalysed by GTP cyclohydrolase II: ribA (DA718_16220).
2) 2,5-Diamino-6-(5-phospho-D-ribosylamino)pyrimidin-4(3H)-one => 5-Amino-6-(5'-phosphoribosylamino)uracil. 2,5-Diamino-6-(5-phospho-D-ribosylamino)pyrimidin-4(3H)-one + H2O <=> 5-Amino-6-(5'-phosphoribosylamino)uracil + Ammonia (R03459, EC 3.5.4.26). Catalysed by diaminohydroxyphosphoribosylaminopyrimidine deaminase / 5-amino-6-(5-phosphoribosylamino)uracil reductase: ribD (DA718_22300).
3) 5-Amino-6-(5'-phosphoribosylamino)uracil => 5-Amino-6-(5'-phospho-D-ribitylamino)uracil. 5-Amino-6-(5'-phospho-D-ribitylamino)uracil + NADP+ <=> 5-Amino-6-(5'-phosphoribosylamino)uracil + NADPH + H+ (R03458, EC 1.1.1.193). Catalysed by diaminohydroxyphosphoribosylaminopyrimidine deaminase / 5-amino-6-(5-phosphoribosylamino)uracil reductase: ribD.
4) 5-Amino-6-(5'-phospho-D-ribitylamino)uracil => 5-Amino-6-(1-D-ribitylamino)uracil. 5-Amino-6-(5'-phospho-D-ribitylamino)uracil + H2O <=> 5-Amino-6-(1-D-ribitylamino)uracil + Orthophosphate (R07280, EC 3.1.3.104). Catalysed by FMN hydrolase / 5-amino-6-(5-phospho-D-ribitylamino)uracil phosphatase: DA718_18925; FMN hydrolase / 5-amino-6-(5-phospho-D-ribitylamino)uracil phosphatase: yigB (DA718_28290); 5-amino-6-(5-phospho-D-ribitylamino)uracil phosphatase: DA718_12360.
5) New starting compound: D-Ribulose 5-phosphate => L-3,4-Dihydroxybutan-2-one 4-phosphate. D-Ribulose 5-phosphate <=> L-3,4-Dihydroxybutan-2-one 4-phosphate + Formate (R07281, EC 4.1.99.12). Catalysed by 3,4-dihydroxy 2-butanone 4-phosphate synthase: ribB (DA718_04040).
6) 5-Amino-6-(1-D-ribitylamino)uracil + L-3,4-Dihydroxybutan-2-one 4-phosphate => 6,7-Dimethyl-8-(D-ribityl)lumazine. 5-Amino-6-(1-D-ribitylamino)uracil + L-3,4-Dihydroxybutan-2-one 4-phosphate <=> 6,7-Dimethyl-8-(D-ribityl)lumazine + 2 H2O + Orthophosphate (R04457, EC 2.5.1.78). Catalysed by 6,7-dimethyl-8-ribityllumazine synthase: DA718_22295.
7) 6,7-Dimethyl-8-(D-ribityl)lumazine => Riboflavin. 2 6,7-Dimethyl-8-(D-ribityl)lumazine <=> Riboflavin + 5-Amino-6-(1-D-ribitylamino)uracil (R00066, EC 2.5.1.9). Catalysed by riboflavin synthase: DA718_12880.
8) Riboflavin => FMN. ATP + Riboflavin <=> ADP + FMN (R00549, EC 2.7.1.26). Catalysed by riboflavin kinase / FMN adenylyltransferase: DA718_24260.
9) FMN => FAD. ATP + FMN <=> Diphosphate + FAD (R00161, EC 2.7.7.2). Catalysed by riboflavin kinase / FMN adenylyltransferase: DA718_24260.

[Menaquinone biosynthesis, chorismate (+ polyprenyl-PP) => menaquinol (module M00116, complete in this genome)]
1) Chorismate <=> Isochorismate (R01717, EC 5.4.4.2). Catalysed by menaquinone-specific isochorismate synthase: menF (DA718_08550).
2) Isochorismate => 2-Succinyl-5-enolpyruvyl-6-hydroxy-3-cyclohexene-1-carboxylate. Isochorismate + 2-Oxoglutarate <=> 2-Succinyl-5-enolpyruvyl-6-hydroxy-3-cyclohexene-1-carboxylate + CO2 (R08165, EC 2.2.1.9). Catalysed by 2-succinyl-5-enolpyruvyl-6-hydroxy-3-cyclohexene-1-carboxylate synthase: DA718_08555.
3) 2-Succinyl-5-enolpyruvyl-6-hydroxy-3-cyclohexene-1-carboxylate => (1R,6R)-6-Hydroxy-2-succinylcyclohexa-2,4-diene-1-carboxylate. 2-Succinyl-5-enolpyruvyl-6-hydroxy-3-cyclohexene-1-carboxylate <=> (1R,6R)-6-Hydroxy-2-succinylcyclohexa-2,4-diene-1-carboxylate + Pyruvate (R08166, EC 4.2.99.20). Catalysed by 2-succinyl-6-hydroxy-2,4-cyclohexadiene-1-carboxylate synthase: DA718_08560.
4) (1R,6R)-6-Hydroxy-2-succinylcyclohexa-2,4-diene-1-carboxylate => 2-Succinylbenzoate. 2-Succinylbenzoate + H2O <=> (1R,6R)-6-Hydroxy-2-succinylcyclohexa-2,4-diene-1-carboxylate (R04031, EC 4.2.1.113). Catalysed by o-succinylbenzoate synthase: DA718_08570.
5) 2-Succinylbenzoate => 2-Succinylbenzoyl-CoA. ATP + 2-Succinylbenzoate + CoA <=> AMP + Diphosphate + 2-Succinylbenzoyl-CoA (R04030, EC 6.2.1.26). Catalysed by o-succinylbenzoate---CoA ligase: DA718_08575.
6) 2-Succinylbenzoyl-CoA => 1,4-Dihydroxy-2-naphthoyl-CoA. 2-Succinylbenzoyl-CoA <=> 1,4-Dihydroxy-2-naphthoyl-CoA + H2O (R07263, EC 4.1.3.36). Catalysed by naphthoate synthase: menB (DA718_08565).
7) 1,4-Dihydroxy-2-naphthoyl-CoA => 1,4-Dihydroxy-2-naphthoate. 1,4-Dihydroxy-2-naphthoyl-CoA + H2O <=> 1,4-Dihydroxy-2-naphthoate + CoA (R07262, EC 3.1.2.28). Catalysed by 1,4-dihydroxy-2-naphthoyl-CoA hydrolase: DA718_11970.
8) 1,4-Dihydroxy-2-naphthoate + all-trans-Polyprenyl diphosphate => Demethylmenaquinol. all-trans-Polyprenyl diphosphate + 1,4-Dihydroxy-2-naphthoate <=> Demethylmenaquinol + Diphosphate + CO2 (R10757, EC 2.5.1.74). Catalysed by 1,4-dihydroxy-2-naphthoate polyprenyltransferase: menA (DA718_28860).
9) Demethylmenaquinol => Menaquinol. Demethylmenaquinol + S-Adenosyl-L-methionine <=> Menaquinol + S-Adenosyl-L-homocysteine (R09736, EC 2.1.1.163). Catalysed by demethylmenaquinone methyltransferase / 2-methoxy-6-polyprenyl-1,4-benzoquinol methylase: ubiE (DA718_28055).

[Ubiquinone biosynthesis, prokaryotes, chorismate (+ polyprenyl-PP) => ubiquinol (module M00117, complete in this genome)]
1) Chorismate <=> 4-Hydroxybenzoate. 4-Hydroxybenzoate + Pyruvate <=> Chorismate (R01302, EC 4.1.3.40). Catalysed by chorismate lyase: ubiC (DA718_27535).
2) 4-Hydroxybenzoate + all-trans-Polyprenyl diphosphate => 4-Hydroxy-3-polyprenylbenzoate. all-trans-Polyprenyl diphosphate + 4-Hydroxybenzoate <=> 4-Hydroxy-3-polyprenylbenzoate + Diphosphate (R05000, EC 2.5.1.39). Catalysed by 4-hydroxybenzoate polyprenyltransferase: DA718_27530.
3) 4-Hydroxy-3-polyprenylbenzoate => 2-Polyprenylphenol. 2-Polyprenylphenol + CO2 <=> 4-Hydroxy-3-polyprenylbenzoate (R04985, EC 4.1.1.98). Catalysed by 4-hydroxy-3-polyprenylbenzoate decarboxylase: DA718_28015; flavin prenyltransferase: DA718_04910, DA718_05985, DA718_08285.
4) 2-Polyprenylphenol => 2-Polyprenyl-6-hydroxyphenol. 2-Polyprenylphenol + NADPH + H+ + Oxygen <=> 2-Polyprenyl-6-hydroxyphenol + NADP+ + H2O (R08768, EC 1.14.13.240). Catalysed by 2-polyprenylphenol 6-hydroxylase: DA718_04650.
5) 2-Polyprenyl-6-hydroxyphenol => 2-Polyprenyl-6-methoxyphenol. 2-Polyprenyl-6-hydroxyphenol + S-Adenosyl-L-methionine <=> 2-Polyprenyl-6-methoxyphenol + S-Adenosyl-L-homocysteine (R08769, EC 2.1.1.222). Catalysed by 2-polyprenyl-6-hydroxyphenyl methylase / 3-demethylubiquinone-9 3-methyltransferase: ubiG (DA718_08700).
6) 2-Polyprenyl-6-methoxyphenol => 2-Methoxy-6-all-trans-polyprenyl-1,4-benzoquinol. 2-Polyprenyl-6-methoxyphenol + Oxygen <=> 2-Methoxy-6-all-trans-polyprenyl-1,4-benzoquinol + H2O (R12658, EC 1.14.13.-). Catalysed by 2-octaprenyl-6-methoxyphenol hydroxylase: DA718_04645.
7) 2-Methoxy-6-all-trans-polyprenyl-1,4-benzoquinol => 5-Methoxy-2-methyl-3-(all-trans-polyprenyl)benzene-1,4-diol. S-Adenosyl-L-methionine + 2-Methoxy-6-all-trans-polyprenyl-1,4-benzoquinol <=> S-Adenosyl-L-homocysteine + 5-Methoxy-2-methyl-3-(all-trans-polyprenyl)benzene-1,4-diol (R09737, EC 2.1.1.201). Catalysed by demethylmenaquinone methyltransferase / 2-methoxy-6-polyprenyl-1,4-benzoquinol methylase: ubiE.
8) 5-Methoxy-2-methyl-3-(all-trans-polyprenyl)benzene-1,4-diol => 3-Demethylubiquinol. 5-Methoxy-2-methyl-3-(all-trans-polyprenyl)benzene-1,4-diol + Reduced acceptor + Oxygen <=> 3-Demethylubiquinol + Acceptor + H2O (R12067, EC 1.14.99.60). Catalysed by 3-demethoxyubiquinol 3-hydroxylase: DA718_19995.
9) 3-Demethylubiquinol => Ubiquinol. S-Adenosyl-L-methionine + 3-Demethylubiquinol <=> S-Adenosyl-L-homocysteine + Ubiquinol (R12657, EC 2.1.1.64). Catalysed by 2-polyprenyl-6-hydroxyphenyl methylase / 3-demethylubiquinone-9 3-methyltransferase: ubiG.

[Tetrahydrofolate biosynthesis, GTP => THF (module M00126, complete in this genome)]
1) GTP => Formamidopyrimidine nucleoside triphosphate. GTP + H2O <=> Formamidopyrimidine nucleoside triphosphate (R00428, EC 3.5.4.16). Catalysed by GTP cyclohydrolase IA: folE (DA718_09070).
2) Formamidopyrimidine nucleoside triphosphate => 2,5-Diaminopyrimidine nucleoside triphosphate. Formamidopyrimidine nucleoside triphosphate + H2O <=> 2,5-Diaminopyrimidine nucleoside triphosphate + Formate (R05046, EC 3.5.4.16). Catalysed by GTP cyclohydrolase IA: folE.
3) 2,5-Diaminopyrimidine nucleoside triphosphate <=> 2,5-Diamino-6-(5'-triphosphoryl-3',4'-trihydroxy-2'-oxopentyl)-amino-4-oxopyrimidine (R05048, EC 3.5.4.16). Catalysed by GTP cyclohydrolase IA: folE.
4) 2,5-Diamino-6-(5'-triphosphoryl-3',4'-trihydroxy-2'-oxopentyl)-amino-4-oxopyrimidine => 7,8-Dihydroneopterin 3'-triphosphate. 7,8-Dihydroneopterin 3'-triphosphate + H2O <=> 2,5-Diamino-6-(5'-triphosphoryl-3',4'-trihydroxy-2'-oxopentyl)-amino-4-oxopyrimidine (R04639, EC 3.5.4.16). Catalysed by GTP cyclohydrolase IA: folE.
5) 7,8-Dihydroneopterin 3'-triphosphate => Dihydroneopterin phosphate. 7,8-Dihydroneopterin 3'-triphosphate + H2O <=> Dihydroneopterin phosphate + Diphosphate (R04638, EC 3.6.1.67). Catalysed by dihydroneopterin triphosphate diphosphatase: nudB (DA718_10945).
6) Dihydroneopterin phosphate => 7,8-Dihydroneopterin. Reaction R04621. No gene is listed for this step.
* Alternative to steps 5-6: 7,8-Dihydroneopterin 3'-triphosphate => 7,8-Dihydroneopterin. 7,8-Dihydroneopterin 3'-triphosphate + 3 H2O <=> 7,8-Dihydroneopterin + 3 Orthophosphate (R04620, EC 3.1.3.1). Catalysed by alkaline phosphatase: DA718_22490.
7) 7,8-Dihydroneopterin => 6-(Hydroxymethyl)-7,8-dihydropterin. 7,8-Dihydroneopterin <=> Glycolaldehyde + 6-(Hydroxymethyl)-7,8-dihydropterin (R03504, EC 4.1.2.25). Catalysed by 7,8-dihydroneopterin aldolase/epimerase/oxygenase: folB (DA718_03980).
8) 6-(Hydroxymethyl)-7,8-dihydropterin => 6-Hydroxymethyl-7,8-dihydropterin diphosphate. ATP + 6-(Hydroxymethyl)-7,8-dihydropterin <=> AMP + 6-Hydroxymethyl-7,8-dihydropterin diphosphate (R03503, EC 2.7.6.3). Catalysed by 2-amino-4-hydroxy-6-hydroxymethyldihydropteridine diphosphokinase: DA718_23500.
9) From the product of step 7: 6-(Hydroxymethyl)-7,8-dihydropterin => Dihydropteroate. 6-(Hydroxymethyl)-7,8-dihydropterin + 4-Aminobenzoate <=> Dihydropteroate + H2O (R03066, EC 2.5.1.15). Catalysed by dihydropteroate synthase: DA718_03210.
10) From the product of step 8: 6-Hydroxymethyl-7,8-dihydropterin diphosphate => Dihydropteroate. 6-Hydroxymethyl-7,8-dihydropterin diphosphate + 4-Aminobenzoate <=> Diphosphate + Dihydropteroate (R03067, EC 2.5.1.15). Catalysed by dihydropteroate synthase: DA718_03210.
11) Dihydropteroate => Dihydrofolate. ATP + Dihydropteroate + L-Glutamate <=> ADP + Orthophosphate + Dihydrofolate (R02237, EC 6.3.2.12, 6.3.2.17). Catalysed by dihydrofolate synthase / folylpolyglutamate synthase: folC (DA718_08250).
12) Dihydrofolate <=> Tetrahydrofolate. Tetrahydrofolate + NAD+ <=> Dihydrofolate + NADH + H+ (R00936, EC 1.5.1.3). Catalysed by dihydrofolate reductase: DA718_24060. Alternatively: Tetrahydrofolate + NADP+ <=> Dihydrofolate + NADPH + H+ (R00939, EC 1.5.1.3). Catalysed by dihydrofolate reductase: DA718_24060.

[Thiamine biosynthesis, prokaryotes, AIR (+ DXP/tyrosine) => TMP/TPP (module M00127, complete in this genome)]
1) Sulfur-carrier protein => Adenylyl-[sulfur-carrier protein]. Sulfur-carrier protein + ATP <=> Adenylyl-[sulfur-carrier protein] + Diphosphate (R07459, EC 2.7.7.73). Catalysed by sulfur carrier protein ThiS adenylyltransferase: DA718_27830.
2) Adenylyl-[sulfur-carrier protein] => Thiocarboxy-[sulfur-carrier protein]. [Enzyme]-S-sulfanylcysteine + Adenylyl-[sulfur-carrier protein] + Reduced acceptor <=> AMP + Thiocarboxy-[sulfur-carrier protein] + [Enzyme]-cysteine + Acceptor (R07461, EC 2.8.1.4). Catalysed by tRNA uracil 4-sulfurtransferase: thiI (DA718_22255).
3) New starting compound: L-Tyrosine => Iminoglycine. L-Tyrosine + S-Adenosyl-L-methionine + Reduced acceptor <=> Iminoglycine + 4-Cresol + 5'-Deoxyadenosine + L-Methionine + Acceptor (R10246, EC 4.1.99.19). Catalysed by 2-iminoacetate synthase: thiH (DA718_27845).
4) 1-Deoxy-D-xylulose 5-phosphate + Iminoglycine + Thiocarboxy-[sulfur-carrier protein] => 2-[(2R,5Z)-2-Carboxy-4-methylthiazol-5(2H)-ylidene]ethyl phosphate. 1-Deoxy-D-xylulose 5-phosphate + Iminoglycine + Thiocarboxy-[sulfur-carrier protein] <=> 2-[(2R,5Z)-2-Carboxy-4-methylthiazol-5(2H)-ylidene]ethyl phosphate + Sulfur-carrier protein + 2 H2O (R10247, EC 2.8.1.10). Catalysed by thiazole synthase: DA718_27840.
5) 2-[(2R,5Z)-2-Carboxy-4-methylthiazol-5(2H)-ylidene]ethyl phosphate => 2-(2-Carboxy-4-methylthiazol-5-yl)ethyl phosphate. Reaction R09977. No gene is listed for this step.
6) New starting compound: Aminoimidazole ribotide => 4-Amino-2-methyl-5-(phosphooxymethyl)pyrimidine. Aminoimidazole ribotide + S-Adenosyl-L-methionine <=> 4-Amino-2-methyl-5-(phosphooxymethyl)pyrimidine + 5'-Deoxyadenosine + L-Methionine + Formate + CO (R03472, EC 4.1.99.17). Catalysed by phosphomethylpyrimidine synthase: thiC (DA718_27820).
7) 4-Amino-2-methyl-5-(phosphooxymethyl)pyrimidine => 4-Amino-5-hydroxymethyl-2-methylpyrimidine diphosphate. ATP + 4-Amino-2-methyl-5-(phosphooxymethyl)pyrimidine <=> ADP + 4-Amino-5-hydroxymethyl-2-methylpyrimidine diphosphate (R04509, EC 2.7.4.7). Catalysed by hydroxymethylpyrimidine/phosphomethylpyrimidine kinase: thiD (DA718_09340).
8) 4-Amino-5-hydroxymethyl-2-methylpyrimidine diphosphate + 2-(2-Carboxy-4-methylthiazol-5-yl)ethyl phosphate => Thiamin monophosphate. 4-Amino-5-hydroxymethyl-2-methylpyrimidine diphosphate + 2-(2-Carboxy-4-methylthiazol-5-yl)ethyl phosphate <=> Thiamin monophosphate + Diphosphate + CO2 (R10712, EC 2.5.1.3). Catalysed by thiamine-phosphate pyrophosphorylase: DA718_27825.
9) Thiamin monophosphate => Thiamin diphosphate. ATP + Thiamin monophosphate <=> ADP + Thiamin diphosphate (R00617, EC 2.7.4.16). Catalysed by thiamine-monophosphate kinase: DA718_22285.

[Siroheme biosynthesis, glutamyl-tRNA => siroheme (module M00846, complete in this genome)]
1) L-Glutamyl-tRNA(Glu) => (S)-4-Amino-5-oxopentanoate. Reaction R04109 (DA718_11565), as in step 2 of module M00121.
2) (S)-4-Amino-5-oxopentanoate => 5-Aminolevulinate. Reaction R02272 (hemL), as in step 3 of module M00121.
3) 5-Aminolevulinate => Porphobilinogen. Reaction R00036 (DA718_22555), as in step 4 of module M00121.
4) Porphobilinogen => Hydroxymethylbilane. Reaction R00084 (hemC), as in step 5 of module M00121.
5) Hydroxymethylbilane => Uroporphyrinogen III. Reaction R03165 (DA718_28335), as in step 6 of module M00121.
6) Uroporphyrinogen III => Precorrin 2. 2 S-Adenosyl-L-methionine + Uroporphyrinogen III <=> 2 S-Adenosyl-L-homocysteine + Precorrin 2 (R03194, EC 2.1.1.107). Catalysed by uroporphyrin-III C-methyltransferase / precorrin-2 dehydrogenase / sirohydrochlorin ferrochelatase: cobA (DA718_02325), cobA (DA718_05900); uroporphyrin-III C-methyltransferase: DA718_28340.
7) Precorrin 2 => Sirohydrochlorin. Precorrin 2 + NAD+ <=> Sirohydrochlorin + NADH + H+ (R03947, EC 1.3.1.76). Catalysed by uroporphyrin-III C-methyltransferase / precorrin-2 dehydrogenase / sirohydrochlorin ferrochelatase: cobA.
8) Sirohydrochlorin => Siroheme. Siroheme + 2 H+ <=> Fe2+ + Sirohydrochlorin (R02864, EC 4.99.1.4). Catalysed by uroporphyrin-III C-methyltransferase / precorrin-2 dehydrogenase / sirohydrochlorin ferrochelatase: cobA.

[Ubiquinone biosynthesis, O2-independent, prokaryotes, chorismate (+ polyprenyl-PP) => ubiquinol (module M00989, complete in this genome)]
1) Chorismate <=> 4-Hydroxybenzoate. Reaction R01302 (ubiC), as in step 1 of module M00117.
2) 4-Hydroxybenzoate + all-trans-Polyprenyl diphosphate => 4-Hydroxy-3-polyprenylbenzoate. Reaction R05000 (DA718_27530), as in step 2 of module M00117.
3) 4-Hydroxy-3-polyprenylbenzoate => 2-Polyprenylphenol. Reaction R04985 (DA718_28015, DA718_04910, DA718_05985, DA718_08285), as in step 3 of module M00117.
4) 2-Polyprenylphenol => 2-Polyprenyl-6-hydroxyphenol. 2-Polyprenylphenol + Prephenate + Acceptor <=> 2-Polyprenyl-6-hydroxyphenol + Phenylpyruvate + CO2 + Reduced acceptor (R13439, EC 1.97.1.15). Catalysed by 2-(all-trans-polyprenyl)phenol 6-hydroxylase (prephenate) UbiU: DA718_03375; 2-(all-trans-polyprenyl)phenol 6-hydroxylase (prephenate) UbiV: DA718_03370.
5) 2-Polyprenyl-6-hydroxyphenol => 2-Polyprenyl-6-methoxyphenol. Reaction R08769 (ubiG), as in step 5 of module M00117.
6) 2-Polyprenyl-6-methoxyphenol => 2-Methoxy-6-all-trans-polyprenyl-1,4-benzoquinol. 2-Polyprenyl-6-methoxyphenol + Prephenate + Acceptor <=> 2-Methoxy-6-all-trans-polyprenyl-1,4-benzoquinol + Phenylpyruvate + CO2 + Reduced acceptor (R13440, EC 1.97.1.15). Catalysed by 2-(all-trans-polyprenyl)phenol 6-hydroxylase (prephenate) UbiU: DA718_03375; 2-(all-trans-polyprenyl)phenol 6-hydroxylase (prephenate) UbiV: DA718_03370.
7) 2-Methoxy-6-all-trans-polyprenyl-1,4-benzoquinol => 5-Methoxy-2-methyl-3-(all-trans-polyprenyl)benzene-1,4-diol. Reaction R09737 (ubiE), as in step 7 of module M00117.
8) 5-Methoxy-2-methyl-3-(all-trans-polyprenyl)benzene-1,4-diol => 3-Demethylubiquinol. 5-Methoxy-2-methyl-3-(all-trans-polyprenyl)benzene-1,4-diol + Prephenate + Acceptor <=> 3-Demethylubiquinol + Phenylpyruvate + CO2 + Reduced acceptor (R13441, EC 1.97.1.15). Catalysed by 2-(all-trans-polyprenyl)phenol 6-hydroxylase (prephenate) UbiU: DA718_03375; 2-(all-trans-polyprenyl)phenol 6-hydroxylase (prephenate) UbiV: DA718_03370.
9) 3-Demethylubiquinol => Ubiquinol. Reaction R12657 (ubiG), as in step 9 of module M00117.

[Pyridoxal phosphate biosynthesis, erythrose-4P => pyridoxal-P (module M00124, complete in this genome)]
1) D-Erythrose 4-phosphate <=> 4-Phospho-D-erythronate. D-Erythrose 4-phosphate + NAD+ + H2O <=> 4-Phospho-D-erythronate + NADH + H+ (R01825, EC 1.2.1.72). Catalysed by D-erythrose 4-phosphate dehydrogenase: DA718_04550.
2) 4-Phospho-D-erythronate <=> 2-Oxo-3-hydroxy-4-phosphobutanoate. 4-Phospho-D-erythronate + NAD+ <=> 2-Oxo-3-hydroxy-4-phosphobutanoate + NADH + H+ (R04210, EC 1.1.1.290). Catalysed by erythronate-4-phosphate dehydrogenase: pdxB (DA718_08225).
3) 2-Oxo-3-hydroxy-4-phosphobutanoate <=> O-Phospho-4-hydroxy-L-threonine. O-Phospho-4-hydroxy-L-threonine + 2-Oxoglutarate <=> 2-Oxo-3-hydroxy-4-phosphobutanoate + L-Glutamate (R05085, EC 2.6.1.52). Catalysed by phosphoserine aminotransferase: serC (DA718_18580).
